One subsystem of Carnobacterium_maltaromaticum_S47_bc42_testmultiplegenomes (TheMEMOLab/SalmonMicrobialGenomeAtlas_SMGA), a genome-scale metabolic model of Carnobacterium maltaromaticum: 4 reactions and 4 genes.
The model file names no subsystems; reactions are grouped by the subsystem or pathway that their identifiers have in BiGG, VMH, KEGG or MetaCyc, so a group may be only a fragment of its pathway.

1. hydrogen peroxide hydrogen peroxide oxidoreductase, EC 1.11.1.21, 1.11.1.6
   2 H2O + O2 -> 2 Hydrogen peroxide  (cytosol)
   Genes: Carnobacterium_maltaromaticum_S47_bc42__testmultiplegenomes.RAST.CDS.3693 or Carnobacterium_maltaromaticum_S47_bc42__testmultiplegenomes.RAST.CDS.3694

2. 2 Phosphoglycolate phosphohydrolase, EC 3.1.3.18
   H2O + 2-Phosphoglycolate -> Phosphate + Glycolate  (cytosol)
   Genes: Carnobacterium_maltaromaticum_S47_bc42__testmultiplegenomes.RAST.CDS.346

3. Glycerate NAD plus oxidoreductase, EC 1.1.1.60
   NAD+ + glyc_R <-> H+ + NADH + 2-Hydroxy-3-oxopropanoate  (cytosol)
   Genes: Carnobacterium_maltaromaticum_S47_bc42__testmultiplegenomes.RAST.CDS.2688

4. Glycerate NADP plus oxidoreductase, EC 1.1.1.60
   NADP+ + glyc_R <-> H+ + NADPH + 2-Hydroxy-3-oxopropanoate  (cytosol)
   Genes: Carnobacterium_maltaromaticum_S47_bc42__testmultiplegenomes.RAST.CDS.2688

Subsystem: Glyoxylate and dicarboxylate metabolism